Lactobacillus rhamnosus L31 (Tjmoutinho/Lactobacillus): Fatty acid biosynthesis
Organism: Lacticaseibacillus rhamnosus
12 reactions and 5 genes.
The model file names no subsystems; reactions are grouped by the subsystem or pathway that their identifiers have in BiGG, VMH, KEGG or MetaCyc, so a group may be only a fragment of its pathway.

- CoA + H+ + hexadecanoyl-acp ⇌ Palmitoyl-CoA + ACP in the cytosol. [Acyl-carrier-protein] acetyltransferase, encoded by 1390386_._3_._peg_._1267.
- H+ + Malonyl-CoA + ACP ⇌ CoA + Malonyl-acyl-carrierprotein- in the cytosol. Malonyl-CoA:[acyl-carrier-protein] S-malonyltransferase (EC 2.3.1.39, 2.3.1.85, 2.3.1.86), encoded by 1390386_._3_._peg_._1267.
- Butyryl-ACP + Malonyl-acyl-carrierprotein- → CO2 + 3-Oxohexanoyl-[acp] + ACP in the cytosol. butyryl-[acyl-carrier protein]:malonyl-[acyl-carrier-protein] C-acyltransferase (decarboxylating) (EC 2.3.1.179, 2.3.1.180, 2.3.1.41), encoded by 1390386_._3_._peg_._1265 and 1390386_._3_._peg_._1270.
- Acetyl-CoA + ACP ⇌ CoA + Acetyl-ACP in the cytosol. acetyl-CoA:[acyl-carrier-protein] S-acetyltransferase (EC 2.3.1.179, 2.3.1.180, 2.3.1.38), encoded by 1390386_._3_._peg_._1265 and 1390386_._3_._peg_._1270.
- Malonyl-acyl-carrierprotein- + Acetyl-ACP → CO2 + Acetoacetyl-ACP + ACP in the cytosol. Acyl-[acyl-carrier-protein]:malonyl-[acyl-carrier-protein] C-acyltransferase (decarboxylating) (EC 2.3.1.179, 2.3.1.180, 2.3.1.41), encoded by 1390386_._3_._peg_._1265 and 1390386_._3_._peg_._1270.
- H+ + Hexanoyl-ACP + Malonyl-acyl-carrierprotein- → CO2 + 3-oxooctanoyl-acp + ACP in the cytosol. hexanoyl-[acyl-carrier protein]:malonyl-[acyl-carrier-protein] C-acyltransferase (decarboxylating) (EC 2.3.1.179, 2.3.1.180, 2.3.1.41), encoded by 1390386_._3_._peg_._1265 and 1390386_._3_._peg_._1270.
- Decanoyl-ACP + Malonyl-acyl-carrierprotein- → CO2 + 3-oxododecanoyl-acp + ACP in the cytosol. Decanoyl-[acyl-carrier protein]:malonyl-[acyl-carrier-protein] C-acyltransferase (decarboxylating) (EC 2.3.1.179, 2.3.1.180, 2.3.1.41), encoded by 1390386_._3_._peg_._1265 and 1390386_._3_._peg_._1270.
- Dodecanoyl-ACP + Malonyl-acyl-carrierprotein- → CO2 + 3-oxotetradecanoyl-acp + ACP in the cytosol. dodecanoyl-[acyl-carrier-protein]:malonyl-[acyl-carrier-protein] C-acyltransferase (decarboxylating) (EC 2.3.1.179, 2.3.1.180, 2.3.1.41), encoded by 1390386_._3_._peg_._1265 and 1390386_._3_._peg_._1270.
- Myristoyl-ACP + Malonyl-acyl-carrierprotein- → CO2 + 3-oxohexadecanoyl-acp + ACP in the cytosol. Tetradecanoyl-[acyl-carrier protein]:malonyl-[acyl-carrier-protein] C-acyltransferase (decarboxylating) (EC 2.3.1.179, 2.3.1.180, 2.3.1.41), encoded by 1390386_._3_._peg_._1265 and 1390386_._3_._peg_._1270.
- Octanoyl-ACP + Malonyl-acyl-carrierprotein- → CO2 + 3-oxodecanoyl-acp + ACP in the cytosol. Octanoyl-[acyl-carrier protein]:malonyl-[acyl-carrier-protein] C-acyltransferase (decarboxylating) (EC 2.3.1.179, 2.3.1.180, 2.3.1.41), encoded by 1390386_._3_._peg_._1265 and 1390386_._3_._peg_._1270.
- ATP + CoA + Palmitate → PPi + AMP + H+ + Palmitoyl-CoA in the cytosol. Palmitate:CoA ligase (AMP-forming) (EC 6.2.1.3), encoded by 1390386_._3_._peg_._1588.
- ATP + Acetyl-CoA + H2CO3 ⇌ ADP + Phosphate + H+ + Malonyl-CoA in the cytosol. Acetyl-CoA:carbon-dioxide ligase (ADP-forming) (EC 6.4.1.2), encoded by 1390386_._3_._peg_._1064.